Peptide metabolism in Cutibacterium acnes J165
Subsystem of AGORA2 Cutibacterium acnes J165, a genome-scale metabolic model of Cutibacterium acnes J165, version 2.01. It holds 18 reactions and 5 genes.

- L-alanyl-L-aspartate + H2O ⇌ L-alanine + L-aspartate in the cytosol. Hydrolysis of L-alanyl-L-aspartate (EC 3.4.11.23), encoded by (HMPREF9207_RS05870 or HMPREF9207_RS09720) or HMPREF9207_RS09585 or (HMPREF9207_RS04635 or HMPREF9207_RS04630) or (HMPREF9207_RS04630 or HMPREF9207_RS04635). MetaNetX MNXR63966.
- L-alanyl-L-glutamine + H2O ⇌ L-alanine + L-glutamine in the cytosol. Hydrolysis of L-alanyl-L-glutamine (EC 3.4.11.23), encoded by (HMPREF9207_RS05870 or HMPREF9207_RS09720) or HMPREF9207_RS09585 or (HMPREF9207_RS04630 or HMPREF9207_RS04635) or (HMPREF9207_RS04635 or HMPREF9207_RS04630). MetaNetX MNXR63967.
- L-alanyl-L-glutamate + H2O ⇌ L-alanine + L-glutamate in the cytosol. Hydrolysis of L-alanyl-L-glutamate (EC 3.4.11.23), encoded by (HMPREF9207_RS05870 or HMPREF9207_RS09720) or HMPREF9207_RS09585 or (HMPREF9207_RS04635 or HMPREF9207_RS04630) or (HMPREF9207_RS04635 or HMPREF9207_RS04630). MetaNetX MNXR46338.
- L-alanylglycine + H2O ⇌ L-alanine + Glycine in the cytosol. Hydrolysis of L-alanylglycine (EC 3.4.11.23), encoded by (HMPREF9207_RS09720 or HMPREF9207_RS05870) or HMPREF9207_RS09585 or (HMPREF9207_RS04635 or HMPREF9207_RS04630) or (HMPREF9207_RS04630 or HMPREF9207_RS04635). MetaNetX MNXR63968.
- L-alanyl-L-histidine + H2O ⇌ L-alanine + L-histidine in the cytosol. Hydrolysis of L-alanyl-L-histidine (EC 3.4.11.23), encoded by (HMPREF9207_RS09720 or HMPREF9207_RS05870) or HMPREF9207_RS09585 or (HMPREF9207_RS04635 or HMPREF9207_RS04630) or (HMPREF9207_RS04630 or HMPREF9207_RS04635). MetaNetX MNXR63969.
- L-alanyl-L-leucine + H2O ⇌ L-alanine + L-leucine in the cytosol. Hydrolysis of L-alanyl-L-leucine (EC 3.4.11.23), encoded by (HMPREF9207_RS09720 or HMPREF9207_RS05870) or HMPREF9207_RS09585 or (HMPREF9207_RS04630 or HMPREF9207_RS04635) or (HMPREF9207_RS04630 or HMPREF9207_RS04635). MetaNetX MNXR14387.
- L-alanyl-L-threonine + H2O ⇌ L-alanine + L-threonine in the cytosol. Hydrolysis of L-alanyl-L-threonine (EC 3.4.11.23), encoded by (HMPREF9207_RS05870 or HMPREF9207_RS09720) or HMPREF9207_RS09585 or (HMPREF9207_RS04635 or HMPREF9207_RS04630) or (HMPREF9207_RS04630 or HMPREF9207_RS04635). MetaNetX MNXR80879.
- H2O + L-methionyl-L-alanine ⇌ L-alanine + L-methionine in the cytosol. Hydrolysis of L-methionyl-L-alanine (EC 3.4.11.23), encoded by (HMPREF9207_RS09720 or HMPREF9207_RS05870) or HMPREF9207_RS09585 or (HMPREF9207_RS04635 or HMPREF9207_RS04630) or (HMPREF9207_RS04635 or HMPREF9207_RS04630). MetaNetX MNXR80876.
- Glycyl-L-methionine + H2O ⇌ Glycine + L-methionine in the cytosol. Hydrolysis of Glycyl-L-methionine (EC 3.4.11.23), encoded by (HMPREF9207_RS05870 or HMPREF9207_RS09720) or HMPREF9207_RS09585 or (HMPREF9207_RS04630 or HMPREF9207_RS04635) or (HMPREF9207_RS04630 or HMPREF9207_RS04635). MetaNetX MNXR63965.
- Glycyl-L-asparagine + H2O ⇌ L-asparagine + Glycine in the cytosol. Hydrolysis of Glycyl-L-asparagine (EC 3.4.11.23), encoded by (HMPREF9207_RS09720 or HMPREF9207_RS05870) or HMPREF9207_RS09585 or (HMPREF9207_RS04630 or HMPREF9207_RS04635) or (HMPREF9207_RS04630 or HMPREF9207_RS04635). MetaNetX MNXR63971.
- Glycyl-L-aspartate + H2O ⇌ L-aspartate + Glycine in the cytosol. Hydrolysis of Glycyl-L-aspartate (EC 3.4.11.23), encoded by (HMPREF9207_RS09720 or HMPREF9207_RS05870) or HMPREF9207_RS09585 or (HMPREF9207_RS04635 or HMPREF9207_RS04630) or (HMPREF9207_RS04635 or HMPREF9207_RS04630). MetaNetX MNXR63975.
- Glycyl-L-glutamine + H2O ⇌ L-glutamine + Glycine in the cytosol. Hydrolysis of Glycyl-L-glutamine (EC 3.4.11.23), encoded by (HMPREF9207_RS09720 or HMPREF9207_RS05870) or HMPREF9207_RS09585 or (HMPREF9207_RS04630 or HMPREF9207_RS04635) or (HMPREF9207_RS04635 or HMPREF9207_RS04630). MetaNetX MNXR63972.
- Glycyl-L-glutamate + H2O ⇌ L-glutamate + Glycine in the cytosol. Hydrolysis of Glycyl-L-glutamate (EC 3.4.11.23), encoded by (HMPREF9207_RS09720 or HMPREF9207_RS05870) or HMPREF9207_RS09585 or (HMPREF9207_RS04630 or HMPREF9207_RS04635) or (HMPREF9207_RS04635 or HMPREF9207_RS04630). MetaNetX MNXR63973.
- Glycylleucine + H2O ⇌ Glycine + L-leucine in the cytosol. Hydrolysis of Glycylleucine (EC 3.4.11.2), encoded by (HMPREF9207_RS05870 or HMPREF9207_RS09720) or HMPREF9207_RS09585 or (HMPREF9207_RS04630 or HMPREF9207_RS04635) or (HMPREF9207_RS04630 or HMPREF9207_RS04635). MetaNetX MNXR100349.
- Glycylphenylalanine + H2O ⇌ Glycine + L-phenylalanine in the cytosol. Hydrolysis of Glycylphenylalanine (EC 3.4.11.2), encoded by (HMPREF9207_RS09720 or HMPREF9207_RS05870) or HMPREF9207_RS09585 or (HMPREF9207_RS04635 or HMPREF9207_RS04630) or (HMPREF9207_RS04635 or HMPREF9207_RS04630). MetaNetX MNXR100357.
- Glycylproline + H2O ⇌ Glycine + L-proline in the cytosol. Hydrolysis of Prolylglycine (EC 3.4.13.18), encoded by (HMPREF9207_RS09720 or HMPREF9207_RS05870) or HMPREF9207_RS09585 or (HMPREF9207_RS04635 or HMPREF9207_RS04630) or (HMPREF9207_RS04630 or HMPREF9207_RS04635). MetaNetX MNXR100360.
- Glycyl-L-tyrosine + H2O ⇌ Glycine + L-tyrosine in the cytosol. Hydrolysis of Glycyl-L-tyrosine (EC 3.4.11.23), encoded by (HMPREF9207_RS05870 or HMPREF9207_RS09720) or HMPREF9207_RS09585 or (HMPREF9207_RS04635 or HMPREF9207_RS04630) or (HMPREF9207_RS04630 or HMPREF9207_RS04635). MetaNetX MNXR29607.
- Gly-Cys + H2O → L-cysteine + Glycine in the cytosol. Gly-Cys aminopeptidase, encoded by (HMPREF9207_RS09720 or HMPREF9207_RS05870) or HMPREF9207_RS09585 or (HMPREF9207_RS04635 or HMPREF9207_RS04630) or (HMPREF9207_RS04635 or HMPREF9207_RS04630). MetaNetX MNXR29604.